iPfu, Genome-scale metabolic model of Pyrococcus furiosus Strain DSM 3638 (zhanglab/GEM-iPfu): "Vitamins Cofactor Biosynthesis"
Organism: an organism or community that the file does not name
21 reactions and 17 genes.

- ATP + FMN -> Diphosphate + Flavin adenine dinucleotide oxidized (FAD) in the cytosol. ATP:FMN adenylyltransferase (EC 2.7.7.2), encoded by PF1116.
- H2O + Dihydroxyacetone phosphate (DHAP) <-> Phosphate + Dihydroxyacetone in the cytosol. Glycerone phosphate phosphohydrolase (EC 3.1.3.1, 3.1.3.2), encoded by PF1004.
- S-Adenosyl-L-methionine (SAM) + 5-amino-1-(5-phospho-D-ribosyl)imidazole -> Formate (For) + L-Methionine (Met-L) + CO + 4-Amino-2-methyl-5-phosphomethylpyrimidine + 5'-Deoxyadenosine in the cytosol. 5-amino-1-(5-phospho-D-ribosyl)imidazole formate-lyase (decarboxylating, 4-amino-2-methyl-5-phosphomethylpyrimidine-forming) (EC 4.1.99.17), encoded by PF1531. PMID 18953358, 24014032. "I found that \"ThiC can catalyze the conversion of AIR to HMP in vitro, but it is believed to produce 4-HMP-P in vivo. Full enzyme activity requires NADH, NADPH, and S-adenosyl-L-methionine (SAM)\", mentioned in metacyc [https://biocyc.org/gene?orgid=META&id=AT2G29630-MONOMER]. I also found references for ThiC [pmid:18953358, 24014032], a reference gene (CC_2029 from Caulobacter vibrioides) which support the R03472 by using SAM as a substrate, but it didn't mention which cofactor should be used."
- 3 H2O + 7,8-Dihydroneopterin 3'-triphosphate (H2NTP) <-> 3 Phosphate + 7,8-Dihydroneopterin (H2Neo) in the cytosol. 2-Amino-4-hydroxy-6-(erythro-1,2,3-trihydroxypropyl) dihydropteridine triphosphate phosphohydrolase (alkaline optimum) (EC 3.1.3.1), encoded by PF1004.
- 2-Oxoglutarate (Akg) + O-Phospho-4-hydroxy-L-threonine <-> L-Glutamic acid (Glu-L) + 2-Oxo-3-hydroxy-4-phosphobutanoate in the cytosol. O-Phospho-4-hydroxy-L-threonine:2-oxoglutarate aminotransferase (EC 2.6.1.52), encoded by PF1472. PMID 17071763. "change gene association from PF0071 to PF1472 based on PMID 17071763"
- 4 H2O + 4 ATP + 4 L-Glutamine (Gln-L) + Adenosyl cobyrinate diamide <-> 4 ADP + 4 Phosphate + 4 L-Glutamic acid (Glu-L) + adenosyl-cobyric acid in the cytosol. adenosylcobyric acid synthase (glutamine-hydrolysing) (EC 6.3.5.10), encoded by PF0301.
- NAD + L-Glycine (Gly-L) + Hydrogen sulfide <-> 3 H2O + Proton (H+) + Nicotinamide + ADP-5-ethyl-4-methylthiazole-2-carboxylate in the cytosol. Thiamine thiazole synthase (EC 2.4.2.59), encoded by PF1530. "KEGG R10685, change the sulfur donor C17023 to H2S C00283"
- ATP + Proton (H+) + Cob(I)yrinate a,c diamide <-> Inorganic triphosphate + Adenosyl cobyrinate diamide in the cytosol. ATP:cob(I)yrinic acid-a,c-diamide Cobeta-adenosyltransferase (EC 2.5.1.17), encoded by PF2038.
- ATP + Proton (H+) + Cobinamide <-> Inorganic triphosphate + Adenosyl cobinamide in the cytosol. ATP:cobinamide Cobeta-adenosyltransferase (EC 2.5.1.17), encoded by PF2038.
- ATP + Proton (H+) + Cob(I)alamin-HBI <-> Inorganic triphosphate + Adenosylcobalamin-HBI in the cytosol. cob(I)alamin-HBI adenosyltransferase, encoded by PF2038.
- Adenosine-GDP-cobinamide + N1-(alpha-D-ribosyl)-5-hydroxybenzimidazole <-> Proton (H+) + GMP + Adenosylcobalamin-HBI in the cytosol. Adenosylcobalamin 5-phosphate synthase, encoded by PF0299. PMID 9012808.
- Nicotinate D-ribonucleotide + 5-hydroxybenzimidazole <-> Proton (H+) + Nicotinate + N1-(5-Phospho-alpha-D-ribosyl)-5-hydroxybenzimidazole in the cytosol. Nicotinate-nucleotide 5-hydroxybenzimidazole phosphoribosyltransferase, encoded by PF0303.
- H2O + N1-(5-Phospho-alpha-D-ribosyl)-5-hydroxybenzimidazole <-> Phosphate + N1-(alpha-D-ribosyl)-5-hydroxybenzimidazole in the cytosol. alpha-ribazole 5-phosphate phosphatase, encoded by PF0294.
- H2O + Adenosyl cobinamide -> (R)-1-Aminopropan-2-ol + adenosyl-cobyric acid in the cytosol. adenosylcobinamide amidohydrolase (EC 3.5.1.90), encoded by PF0305. "pathway for the synthesis of adenosylcobinamide phosphate (AdoCbi-P). According to KEGG, archaea converts \"adenosylcobinamide (AdoCbi) into adenosylcobinamide phosphate (AdoCbi-P) in two steps. First, the amidohydrolase activity of CbiZ cleaves off the aminopropanol moiety of AdoCbi yielding adenosylcobyric acid (AdoCby); second, AdoCby is converted into AdoCbi-P by the action of EC 6.3.1.10, adenosylcobinamide-phosphate synthase (CbiB).\" So this is the first step of the pathway."
- H2O + ADP-5-ethyl-4-methylthiazole-2-carboxylate <-> AMP + 2-(2-Carboxy-4-methylthiazol-5-yl)ethyl phosphate in the cytosol. nudix hydrolase (no gene), no gene assigned.
- ATP + 1-Aminopropan-2-ol <-> ADP + D-1-Aminopropan-2-ol O-phosphate in the cytosol. aminopropanol phosphorylase, encoded by PF0294.
- ATP + L-Tyrosine (Tyr-L) + L-Cysteine (Cys-L) + 1-deoxy-D-xylulose 5-phosphate <-> H2O + CO2 + Diphosphate + AMP + L-Alanine (Ala-L) + 4-Methyl-5-(2-phosphoethyl)-thiazole + 4-Hydroxy-benzyl alcohol in the cytosol. thiazole phosphate synthesis, encoded by PF1487 and PF0009 and PF0164.
- H2O + Thiamine diphosphate <-> Phosphate + Thiamin monophosphate in the cytosol. Thiamin diphosphate phosphohydrolase (EC 3.6.1.15), encoded by PF0501.
- ATP + Thiamin monophosphate -> ADP + Thiamine diphosphate in the cytosol. ATP:thiamin-phosphate phosphotransferase (EC 2.7.4.16), encoded by PF1877.
- ADP + Thiamine diphosphate <-> AMP + Thiamin triphosphate in the cytosol. ADP:thiamin-diphosphate phosphotransferase (EC 2.7.4.3), encoded by PF1800.
- H2O + Thiamin monophosphate <-> Phosphate + Thiamine in the cytosol. thiamin monophosphate phosphohydrolase (EC 3.1.3.1, 3.1.3.2, 3.1.3.100), encoded by PF1004.